Pathway: 2-Oxocarboxylic acid metabolism - Rickettsia sp. 2024-CO-Wats
KEGG pathway riz01210
Organism: Rickettsia sp. 2024-CO-Wats (Prokaryotes > Bacteria > Alphaproteobacteria > Rickettsia)
Projected from a reference pathway through KEGG orthologs, so not all of it need apply to this organism.
Only part of this genome's gene assignments is listed here.
Class: Pathway map

## Reactions
- 4-Phospho-L-aspartate => L-Aspartate 4-semialdehyde. L-Aspartate 4-semialdehyde + Orthophosphate + NADP+ <=> 4-Phospho-L-aspartate + NADPH + H+ (R02291, EC 1.2.1.11). Catalysed by aspartate-semialdehyde dehydrogenase: asd (ACE5D9_00380).
- 2-Oxoglutarate => Succinyl-CoA. 2-Oxoglutarate + CoA + NAD+ <=> Succinyl-CoA + CO2 + NADH + H+ (R08549, EC 1.2.1.105). Catalysed by dihydrolipoyl dehydrogenase: lpdA (ACE5D9_02120), lpdA (ACE5D9_04600); 2-oxoglutarate dehydrogenase E2 component (dihydrolipoamide succinyltransferase): odhB (ACE5D9_06660).
- 2-Oxoadipate => Glutaryl-CoA. 2-Oxoadipate + CoA + NAD+ <=> Glutaryl-CoA + CO2 + NADH + H+ (R01933, EC 1.2.1.-). Catalysed by dihydrolipoyl dehydrogenase: lpdA; 2-oxoglutarate dehydrogenase E2 component (dihydrolipoamide succinyltransferase): odhB.
- Pyruvate => Acetyl-CoA. Pyruvate + CoA + NAD+ <=> Acetyl-CoA + CO2 + NADH + H+ (R00209, EC 1.2.1.104). Catalysed by dihydrolipoyl dehydrogenase: lpdA.
- 3-Methyl-2-oxobutanoic acid => 2-Methylpropanoyl-CoA. 3-Methyl-2-oxobutanoic acid + CoA + NAD+ <=> 2-Methylpropanoyl-CoA + CO2 + NADH + H+ (R01210, EC 1.2.1.25). Catalysed by dihydrolipoyl dehydrogenase: lpdA.
- (S)-3-Methyl-2-oxopentanoic acid => (S)-2-Methylbutanoyl-CoA. (S)-3-Methyl-2-oxopentanoic acid + CoA + NAD+ <=> (S)-2-Methylbutanoyl-CoA + CO2 + NADH + H+ (R03171, EC 1.2.1.25). Catalysed by dihydrolipoyl dehydrogenase: lpdA.
- 4-Methyl-2-oxopentanoate => 3-Methylbutanoyl-CoA. 4-Methyl-2-oxopentanoate + CoA + NAD+ <=> 3-Methylbutanoyl-CoA + CO2 + NADH + H+ (R01651, EC 1.2.1.25). Catalysed by dihydrolipoyl dehydrogenase: lpdA.

## Modules complete in this genome
- Citrate cycle, second carbon oxidation, 2-oxoglutarate => oxaloacetate (M00011)
